Folate biosynthesis in Shewanella oneidensis (strain MR-1)
Subsystem of Path2Models BMID000000140409, a genome-scale metabolic model of Shewanella oneidensis (strain MR-1). It holds 27 reactions and 32 genes.
The model assigns no subsystems; reactions are grouped by the KEGG pathway of their KEGG reaction, so a group may be only a fragment of its pathway. Arrows are two-way because the pipeline did not curate directions.

- H(+) + NADH(2-) + folate <=> dihydrofolate(2-) + NAD(+) in the intracellular. dihydrofolate:NAD+ oxidoreductase (EC 1.5.1.3), encoded by SO_3646.
- H(+) + NADH(2-) + dihydrofolate(2-) <=> (6S)-5,6,7,8-tetrahydrofolate + NAD(+) in the intracellular. 5,6,7,8-tetrahydrofolate:NAD+ oxidoreductase (EC 1.5.1.3), encoded by SO_0772 or SO_3646.
- 2 H(+) + 2 NADH(2-) + folate <=> (6S)-5,6,7,8-tetrahydrofolate + 2 NAD(+) in the intracellular. 5,6,7,8-tetrahydrofolate:NAD+ oxidoreductase (EC 1.5.1.3), encoded by SO_3646.
- H(+) + dihydrofolate(2-) + NADPH <=> NADP(+) + (6S)-5,6,7,8-tetrahydrofolate in the intracellular. 5,6,7,8-tetrahydrofolate:NADP+ oxidoreductase (EC 1.5.1.3), encoded by SO_0772 or SO_3646 or MetaCyc_GK2N_8020_MONOMER.
- H(+) + NADPH + folate <=> dihydrofolate(2-) + NADP(+) in the intracellular. dihydrofolate:NADP+ oxidoreductase (EC 1.5.1.3), encoded by SO_3646.
- H(+) + dihydrofolate(2-) + ADP + phosphate <=> ATP + L-glutamate + 7,8-dihydropteroate in the intracellular. 7,8-dihydropteroate:L-glutamate ligase (ADP-forming) (EC 6.3.2.12, 6.3.2.17), encoded by SO_3067 or MetaCyc_GK2N_7457_MONOMER.
- 2-Amino-4-hydroxy-6-hydroxymethyl-7,8-dihydropteridine diphosphate + 4-aminobenzoate <=> diphosphate(3-) + 7,8-dihydropteroate in the intracellular. 2-amino-4-hydroxy-6-hydroxymethyl-7,8-dihydropteridine-diphosphate:4-aminobenzoate 2-amino-4-hydroxydihydropteridine-6-methenyltransferase (EC 2.5.1.15), encoded by SO_1198 or MetaCyc_GK2N_5737_MONOMER.
- H2O + 7,8-dihydropteroate <=> 4-aminobenzoate + 2-amino-6-(hydroxymethyl)-7,8-dihydropteridin-4-ol in the intracellular. 2-amino-4-hydroxy-6-hydroxymethyl-7,8-dihydropteridine:4-aminobenzoate 2-amino-4-hydroxydihydropteridine-6-methenyltransferase (EC 2.5.1.15), encoded by SO_1198.
- H(+) + 2-Amino-4-hydroxy-6-hydroxymethyl-7,8-dihydropteridine diphosphate + AMP <=> ATP + 2-amino-6-(hydroxymethyl)-7,8-dihydropteridin-4-ol in the intracellular. ATP:2-amino-4-hydroxy-6-hydroxymethyl-7,8-dihydropteridine 6'-pyrophosphotransferase (EC 2.7.6.3), encoded by SO_0871 or SO_1292 or MetaCyc_GK2N_5427_MONOMER or MetaCyc_GK2N_5822_MONOMER.
- 7,8-dihydroneopterin <=> glycolaldehyde + 2-amino-6-(hydroxymethyl)-7,8-dihydropteridin-4-ol in the intracellular. 2-amino-4-hydroxy-6-(D-erythro-1,2,3-trihydroxypropyl)-7,8-dihydropteridine glycolaldehyde-lyase (EC 4.1.2.25), encoded by SO_1291 or MetaCyc_GK2N_5821_MONOMER.
- H(+) + pyruvate + 4-aminobenzoate <=> 4-amino-4-deoxychorismate(1-) in the intracellular. 4-amino-4-deoxychorismate pyruvate-lyase (EC 4.1.3.38), encoded by SO_2615 or MetaCyc_GK2N_7028_MONOMER.
- chorismate(2-) + L-glutamine zwitterion <=> 4-amino-4-deoxychorismate(1-) + L-glutamate in the intracellular. chorismate:L-glutamine aminotransferase (EC 2.6.1.85), encoded by SO_0613 or SO_2221 or MetaCyc_GK2N_5190_MONOMER or MetaCyc_GK2N_5798_MONOMER or MetaCyc_GK2N_6662_MONOMER.
- Tetrahydrofolyl-[Glu](n) + ATP + L-glutamate <=> Tetrahydrofolyl-[Glu](n) + ADP + phosphate in the intracellular. Tetrahydrofolyl-[Glu](n):L-glutamate gamma-ligase (ADP-forming) (EC 6.3.2.17), encoded by SO_3067.
- ATP + (6S)-5,6,7,8-tetrahydrofolate + L-glutamate <=> a tetrahydrofolate-glutamate + ADP + phosphate in the intracellular. Tetrahydrofolate:L-glutamate gamma-ligase (ADP-forming) (EC 6.3.2.17), encoded by SO_3067.
- H2O + GTP <=> diphosphate(3-) + cyclic pyranopterin monophosphate hydrate in the intracellular. GTP 8,9-lyase (cyclic pyranopterin monophosphate-forming) (EC 4.1.99.18), encoded by SO_4451 or SO_4452 or SO_4724.
- cyclic pyranopterin monophosphate hydrate + 2 a sulfur acceptor <=> Molybdopterin in the intracellular. R09395, encoded by SO_4449 or SO_4450.
- H2O + 7,8-dihydroneopterin 3'-triphosphate(4-) <=> H(+) + diphosphate(3-) + 7,8-dihydroneopterin 3'-phosphate(2-) in the intracellular. R04638 (EC 3.6.1.-, 3.6.1.n4), no gene assigned.
- phosphate + 7,8-dihydroneopterin <=> 7,8-dihydroneopterin 3'-phosphate(2-) + H2O in the intracellular. R04621 (EC 3.6.1.-), no gene assigned.
- 2 H(+) + 2 NADPH + folate <=> 2 NADP(+) + (6S)-5,6,7,8-tetrahydrofolate in the intracellular. 5,6,7,8-tetrahydrofolate:NADP+ oxidoreductase (EC 1.5.1.3), encoded by SO_3646.
- 3 H(+) + 7-cyano-7-deazaguanine + 2 NADPH <=> 7-ammoniomethyl-7-deazaguanine + 2 NADP(+) in the intracellular. 7-aminomethyl-7-carbaguanine:NADP+ oxidoreductase (EC 1.7.1.13), encoded by SO_1608 or MetaCyc_GK2N_6105_MONOMER.
- H(+) + H2O + 7,8-dihydroneopterin 3'-triphosphate(4-) <=> 2,5-Diamino-6-(5'-triphosphoryl-3',4'-trihydroxy-2'-oxopentyl)- amino-4-oxopyrimidine in the intracellular. 2-Amino-4-hydroxy-6-(erythro-1,2,3-trihydroxypropyl) dihydropteridine triphosphate hydrolase (EC 3.5.4.16), encoded by SO_4254.
- H(+) + triaminopyrimidine triphosphate <=> 2,5-Diamino-6-(5'-triphosphoryl-3',4'-trihydroxy-2'-oxopentyl)- amino-4-oxopyrimidine in the intracellular. 2,5-Diaminopyrimidine nucleoside triphosphate mutase (EC 3.5.4.16), encoded by SO_4254.
- H(+) + H2O + GTP <=> Formamidopyrimidine nucleoside triphosphate in the intracellular. GTP 8,9-hydrolase (EC 3.5.4.16), encoded by SO_4254.
- H2O + Formamidopyrimidine nucleoside triphosphate <=> 2 H(+) + formate + triaminopyrimidine triphosphate in the intracellular. formamidopyrimidine nucleoside triphosphate amidohydrolase (EC 3.5.4.16), encoded by SO_4254.
- 3 H2O + 7,8-dihydroneopterin 3'-triphosphate(4-) <=> 2 H(+) + 3 phosphate + 7,8-dihydroneopterin in the intracellular. 2-Amino-4-hydroxy-6-(erythro-1,2,3-trihydroxypropyl) dihydropteridine triphosphate phosphohydrolase (alkaline optimum) (EC 3.1.3.1), encoded by SO_0806 or SO_0830.
- H(+) + 6-carboxy-5,6,7,8-tetrahydropterin <=> NH4(+) + 7-carboxy-7-deazaguanine in the intracellular. 6-carboxy-5,6,7,8-tetrahydropterin ammonia-lyase (EC 4.3.99.3), encoded by SO_2501.
- H(+) + H2O + 7-cyano-7-deazaguanine + ADP + phosphate <=> NH4(+) + ATP + 7-carboxy-7-deazaguanine in the intracellular. 7-carboxy-7-carbaguanine:ammonia ligase (ADP-forming) (EC 6.3.4.20), encoded by SO_2503.